GCA_009680455.1 (dienerlab/2026_strain_course): CMP-legionaminate biosynthesis I
Organism: an organism or community that the file does not name
3 reactions and 2 genes.

1. L-glutamine:D-fructose-6-phosphate isomerase (deaminating), EC 2.6.1.16
   L-Glutamine + D-fructose-6-phosphate <-> L-Glutamate + D-Glucosamine phosphate  (cytosol)
   Genes: WKRD01000007_1_45

2. L-glutamine:D-fructose-6-phosphate isomerase (deaminating), EC 2.6.1.16
   L-Glutamine + 6-O-phosphonato-beta-D-fructofuranose <-> L-Glutamate + D-Glucosamine phosphate  (cytosol)
   Genes: WKRD01000007_1_45

3. D-Glucosamine 1-phosphate 1,6-phosphomutase, EC 5.4.2.10
   D-Glucosamine1-phosphate <-> D-Glucosamine phosphate  (cytosol)
   Genes: WKRD01000001_1_268

Genes: WKRD01000007_1_45, WKRD01000001_1_268